One subsystem of Path2Models BMID000000141772, a genome-scale metabolic model of Escherichia coli O45:K1 (strain S88 / ExPEC): 7 reactions and 16 genes.
The model assigns no subsystems; reactions are grouped by the KEGG pathway of their KEGG reaction, so a group may be only a fragment of its pathway. Arrows are two-way because the pipeline did not curate directions.

reaction | equation | compartment | EC | gene rule | PMID
Succinate-semialdehyde:NADP+ oxidoreductase | 2 H(+) + succinate(2-) + NADPH ⇌ 4-oxobutanoate + H2O + NADP(+) | intracellular | 1.2.1.16, 1.2.1.79 | ECS88_2925 or MetaCyc_GJWP_1603_MONOMER or MetaCyc_GJWP_2908_MONOMER | -
Succinate-semialdehyde:NAD+ oxidoreductase | 2 H(+) + NADH(2-) + succinate(2-) ⇌ 4-oxobutanoate + H2O + NAD(+) | intracellular | 1.2.1.16, 1.2.1.24 | ECS88_2925 or MetaCyc_GJWP_1603_MONOMER | -
3,4-dihydroxyphenylethyleneglycol:NAD+ oxidoreductase | 3,4-dihydroxyphenylethyleneglycol + NAD(+) ⇌ H(+) + NADH(2-) + 3,4-dihydroxymandelaldehyde | intracellular | 1.1.1.1 | ECS88_0356 or ECS88_1308 or ECS88_1572 or ECS88_4006 or MetaCyc_GJWP_351_MONOMER or MetaCyc_GJWP_710_MONOMER or MetaCyc_GJWP_1574_MONOMER or MetaCyc_GJWP_3992_MONOMER or MetaCyc_GJWP_4648_MONOMER | -
4-Hydroxyphenylethanol:NAD+ oxidoreductase | H(+) + NADH(2-) + (4-hydroxyphenyl)acetaldehyde ⇌ 2-(4-hydroxyphenyl)ethanol + NAD(+) | intracellular | 1.1.1.1, 1.1.1.90 | MetaCyc_GJWP_351_MONOMER or MetaCyc_GJWP_710_MONOMER or MetaCyc_GJWP_1574_MONOMER or MetaCyc_GJWP_3992_MONOMER or MetaCyc_GJWP_4648_MONOMER | -
L-tyrosine:2-oxoglutarate aminotransferase | 2-oxoglutarate + L-tyrosine zwitterion ⇌ 3-(4-hydroxyphenyl)pyruvate + L-glutamate | intracellular | 2.6.1.1, 2.6.1.5, 2.6.1.57, 2.6.1.9 | ECS88_0956 or ECS88_2120 or ECS88_4533 or MetaCyc_GJWP_4506_MONOMER | -
L-Tyrosine:oxygen oxidoreductase (deaminating) | H(+) + H2O + dioxygen + L-tyrosine zwitterion ⇌ H(+) + NH4(+) + 3-(4-hydroxyphenyl)pyruvate + hydrogen peroxide | intracellular | 1.4.3.2 | ECS88_0956 or ECS88_2120 or ECS88_4533 | -
L-tyrosine:pyruvate aminotransferase | pyruvate + L-tyrosine zwitterion ⇌ 3-(4-hydroxyphenyl)pyruvate + L-alanine zwitterion | intracellular | 2.6.1.58 | ECS88_0956 or ECS88_2120 or ECS88_4533 | -

Subsystem: Tyrosine metabolism